BiGGr 562_29032: Exchange and demand reactions
Organism: Escherichia coli (genome 562.29032)
337 reactions.

Boundary reactions, extracellular space, both ways: hydrogenphosphate; carbon dioxide; iron(3+); hydron; manganese(2+); iron(2+); D-glucopyranose; zinc(2+); magnesium(2+); cob(I)alamin(1-); calcium(2+); nickel(2+); copper(2+); selenate; cobalt(2+); water; molybdate; sulfate; ammonium; potassium(1+); sodium(1+); chloride; dioxygen; tungstate; selenite(2-).
Boundary reactions, extracellular space, leaves the system: L-methionine; L-methionine (S)-S-oxide; N-acetyl-D-glucosamine; cellobiose; (R)-carnitine; hypoxanthine; L-isoleucine zwitterion; choline; (S)-lactate; L-leucine zwitterion; D-gluconate; nitrate; L-ornithinium(1+); L-glutamine; L-proline; glycerol; D-mannopyranose; adenine; gamma-aminobutyric acid; acetate; 2-oxoglutarate(2-); L-alanine; L-argininium(1+); L-aspartate(1-); pyruvate; succinate(2-); thymidine; D-ribofuranose; L-tyrosine; cytidine; 2'-deoxycytidine; fumarate(2-); D-glucitol; L-glutamate(1-); guanine; biotinate; 1,4-butanediammonium; spermidine(3+); thymine; xanthosine; 1-(5-hydroxy-2-oxo-2,3-dihydroimidazol-4-yl)urea; uracil; L-valine zwitterion; 7H-xanthine; 2'-deoxyguanosine; aldehydo-L-arabinose; beta-D-fructofuranose; alpha-D-galactose; D-xylopyranose; 2'-deoxyuridine; formate; glycine; dihydrogen; L-lysinium(1+); L-serine; thiamine(1+); L-tryptophan zwitterion; 2'-deoxyinosine; FMN; glutathione disulfide(2-); trimethylamine N-oxide; acetaldehyde; melibiose; sucrose; alpha,alpha-trehalose; palmitoleate; (R)-lactate; myristoleate; hydrogen sulfide; glutathionate(1-); meso-2,6-diaminopimelic acid dizwitterion; N-acetyl-beta-neuraminate; adenosine 5'-monophosphate(2-); dihydroxyacetone; alpha-L-fucose; D-Methionine; L-tartrate(2-); taurine; Maltopentaose; D-glyceraldehyde; D-glucopyranuronate; NMN(-); carbamimidic acid; beta-D-fructofuranose 6-phosphate(2-); L-rhamnopyranose; tetradecanoate; glycolate; D-glucopyranose 6-phosphate(2-); 2-dehydro-3-deoxy-D-gluconate; S-methyl-L-methionine; galactarate(2-); L-idonate; 3H-indole; trans-3-coumarate; acetoacetate; N-acetyl-D-mannosamine; aldehydo-D-galacturonate; adenosine; inosine; sn-glycerol 3-phosphate(2-); butyrate; lactose; octadecanoate; nicotinate; 2'-deoxyadenosine; D-serine; alpha-D-glucosamine 6-phosphate(1-); cadaverine(2+); oleate; cyanate; D-galactonate; glycine betaine; sulfite; L-ascorbic acid; beta-alanine; agmatinium(2+); myo-inositol hexakisphosphate(12-); hydrogenphosphite; hexanoate; L-lyxopyranose; N-Acetylmuramate; decanoate; aldehydo-D-allose; octanoate; 4-(trimethylammonio)butanoate; L-xylulose; GDP(3-); GTP(4-); trimethylammonium; D-fructofuranuronate; Maltotriose; cobinamide; Aerobactin; Coprogen; methane; cobamamide; propionate; nitric oxide; Flavin adenine dinucleotide oxidized; methanol; Fe(III)dicitrate; Fe(III)hydroxamate; Ferrichrome; Fe-enterobactin; Generic ferrioxamine-Fe-III; 3'-AMP(2-); guanosine 3'-monophosphate(2-); 3'-UMP(2-); D-glycerate; (enterobacterial common antigen)x4 core oligosaccharide lipid A.
Boundary reactions, extracellular space, leaves the system: (R)-malate(2-); mercury(2+); ferroheme b(2-); methanesulfonate; 2',3'-cyclic AMP(1-); 2',3'-cyclic GMP(1-); 2',3'-cyclic UMP(1-); sulfonatoacetate; butane-1-sulfonate; ethanesulfonate; tyraminium; IMP(2-); Fe(III)hydoxamate, unloaded; 2,3-diaminopropionate; cadmium(2+); enterobactin; Ferrichrome minus Fe(III); L-cysteinylglycine zwitterion; N,N'-diacetylchitobiose; guanosine 5'-monophosphate(2-); hydrogen peroxide; uridine 5'-monophosphate(2-); pyridoxaminium(1+); fructosyllysine(1+); Phosphoethanolamine KDO(2)-lipid (A); Hepta-acylated core oligosaccharide lipid A (E. coli); ethanolaminium(1+); hexadecanoate; D-glucarate(2-); D-alanine; D-mannitol; maltose; (R)-pantothenate; L-asparagine; citrate(3-); (S)-malate(2-); nitrite; 2-ammonio-2-deoxy-D-glucopyranose; myo-inositol; L-phenylalanine zwitterion; L-threonine zwitterion; uridine; dodecanoate; D-ribofuranose 5-phosphate(2-); glycerol 2-phosphate(2-); Hepta-acylated KDO(2)-lipid (A); cytidine 5'-monophosphate(2-); Maltohexaose; cytosine; ethanol; glycerophosphatidylethanolamine; phenylacetaldehyde; L-histidine zwitterion; dimethyl sulfoxide; (S)-propane-1,2-diol; 3-phenylpropionate; N-acetyl-alpha-D-glucosamine 1-phosphate(2-); galactitol; 1-phosphonato-alpha-D-glucuronate(3-); O-phosphonato-L-threonine(2-); formaldehyde; pyridoxine; N-acetyl-alpha-D-galactosamine; sulfur dioxide; dimethyl sulfide; N-acetyl-alpha-D-galactosamine 1-phosphate(2-); hydrogen cyanide; O(4)-phosphonatotyrosine(2-); UDP-N-acetyl-alpha-D-glucosamine(2-); UDP-N-acetyl-alpha-D-galactosamine(2-); UDP-alpha-D-glucose(2-); UDP-alpha-D-galactose(2-); UDP-alpha-D-glucuronate(3-); 1,4-alpha-D-glucan; O-phosphonato-L-serine(2-); 5'-xanthylate(2-); 2'-deoxyadenosine 5'-monophosphate(2-); 2'-deoxyinosine 5'-phosphate(2-); isethionate; arsenite(3-); thiocyanate; Ferric 2,3-dihydroxybenzoylserine; Ferroxamine minus Fe(3); choline alfoscerate; sn-glycero-3-phosphoglycerol(1-); 1-(sn-glycero-3-O-phosphonato)-1D-myo-inositol; sn-glycero-3-phosphoserine(1-); 2-phenylethanaminium; 3,4-dihydroxyphenylacetaldehyde; L-cysteine zwitterion; guanosine; orotate; 2-(alpha-D-mannosyl)-D-glycerate; L-methionine (R)-S-oxide; 2'-deoxyguanosine 5'-monophosphate(2-); (4-hydroxyphenyl)acetaldehyde; 3-(3-hydroxyphenyl)propanoate; alpha-D-mannose 6-phosphate(2-); Thiosulfate; dinitrogen oxide; Maltotetraose; D-alanyl-D-alanine zwitterion; dTMP(2-); (R)-lipoic acid; pyridoxal; D-glucopyranose 1-phosphate(2-); L-prolinylglycine zwitterion; beta-D-galactose; dUMP(2-); (R)-propane-1,2-diol; superoxide; alpha-D-galactose 1-phosphate(2-); 2'-deoxycytosine 5'-monophosphate(2-); 2',3'-cyclic CMP(1-); 3'-CMP(2-); 7H-purine-2,6,8-triol; shikimate; Coprogen unloaded (no Fe(III)); silver(1+); D-cysteine zwitterion; O-acetyl-L-serine; copper(1+); aerobactinate(3-); dopaminium(1+); D-tartrate(2-); L-galactonate; L-homoserine; (S)-carnitine; L-alanine-D-glutamate-meso-2,6-diaminoheptanedioate-D-alanine; 5-dehydro-D-gluconate; L-alanine-D-glutamate-meso-2,6-diaminoheptanedioate; psicosyllysine(1+); N-Acetyl-D-glucosamine(anhydrous)N-Acetylmuramic acid; propanal; L-alanyl-D-glutamate(1-); S-methyl-5-thio-D-ribofuranose; L-alanyl-L-glutamate(1-); tetracycline zwitterion; minocycline zwitterion; hydroquinone O-beta-D-glucopyranoside; D-xylonate; (2R,4S)-2-methyltetrahydrofuran-2,3,3,4-tetrol; doxorubicin; 3-sulfopropanediol(1-); caesium(1+); Fusidic acid; methylphosphonate(1-); chloramphenicol; novobiocin; 2-deoxy-D-glucopyranose.
Boundary reactions, extracellular space, leaves the system: 6-sulfo-alpha-D-quinovose(1-); N-(4-aminobenzoyl)-L-glutamate; rifampicin; 1-O-methyl-Beta-D-glucuronate; (-)-quinic acid; 3-hydroxypropionate.
Boundary reactions, cytosol, leaves the system: S-adenosyl-4-methylthio-2-oxobutanoate; 5-deoxy-D-ribose; oxamate; ammonioacetaldehyde; p-cresol; (2R,4S)-2-methyltetrahydrofuran-2,3,3,4-tetrol.